One subsystem of AGORA2 Streptococcus salivarius 57 I, a genome-scale metabolic model of Streptococcus salivarius 57 I, version 2.01: 22 reactions and 18 genes.

1. 4-amino-4-deoxychorismate synthase, EC 2.6.1.85
   chorismate + L-glutamine => 4-amino-4-deoxychorismate + L-glutamate  (cytosol)
   Genes: 1046629.4.409_21.peg or 1046629.4.810_22.peg

2. 4-aminobenzoate synthase, EC 4.1.3.38
   4-amino-4-deoxychorismate => 4-Aminobenzoate + H+ + Pyruvate  (cytosol)
   Genes: 1046629.4.810_22.peg

3. dihydropteroate synthase, EC 2.5.1.15
   2-Amino-4-hydroxy-6-hydroxymethyl-7,8-dihydropteridine + 4-Aminobenzoate => Dihydropteroate + H2O  (cytosol)
   Genes: Streptococcus_salivarius_57_I__.RAST.CDS.485

4. dihydrofolate synthase, EC 6.3.2.12
   ATP + Dihydropteroate + L-glutamate => ADP + 7,8-Dihydrofolate + H+ + phosphate  (cytosol)
   Genes: 1046629.4.1584_11_19.peg or 1046629.4.462_11_19.peg

5. dihydrofolate reductase, EC 1.5.1.3
   7,8-Dihydrofolate + NADP+ <=> Folate + NADPH  (cytosol)
   Genes: Streptococcus_salivarius_57_I__.RAST.CDS.1447

6. Dihydrofolate Reductase, EC 1.5.1.3
   7,8-Dihydrofolate + H+ + NADPH <=> NADP+ + 5,6,7,8-Tetrahydrofolate  (cytosol)
   Genes: 1046629.4.1396_12.peg

7. TetrahydrofolateL-glutamate gamma-ligase (ADP-forming), EC 6.3.2.17
   ATP + L-glutamate + 5,6,7,8-Tetrahydrofolate => ADP + H+ + phosphate + Tetrahydrofolyl-[Glu](2)  (cytosol)
   Genes: 1046629.4.1584_11_19.peg or 1046629.4.462_11_19.peg

8. Formate-Tetrahydrofolate Ligase, EC 6.3.2.17
   ATP + Formate + 5,6,7,8-Tetrahydrofolate => 10-Formyltetrahydrofolate + ADP + phosphate  (cytosol)
   Genes: Streptococcus_salivarius_57_I__.RAST.CDS.849

9. Folylpolyglutamate Synthetase (10Fthf), EC 6.3.2.17
   10-Formyltetrahydrofolate + ATP + 4 L-glutamate => 10-formyltetrahydrofolate-[Glu](5) + ADP + 3 H2O + H+ + phosphate  (cytosol)
   Genes: (Streptococcus_salivarius_57_I__.RAST.CDS.1636 or Streptococcus_salivarius_57_I__.RAST.CDS.482) and (Streptococcus_salivarius_57_I__.RAST.CDS.482 or Streptococcus_salivarius_57_I__.RAST.CDS.1636)

10. Methenyltetrahydrofolate Cyclohydrolase, EC 3.5.4.9
   H2O + 5,10-Methenyltetrahydrofolate <=> 10-Formyltetrahydrofolate + H+  (cytosol)
   Genes: Streptococcus_salivarius_57_I__.RAST.CDS.849 or (Streptococcus_salivarius_57_I__.RAST.CDS.1415 and Streptococcus_salivarius_57_I__.RAST.CDS.1415)

11. dihydropteroate synthase, EC 2.5.1.15
   2-Amino-4-hydroxy-6-hydroxymethyl-7,8-dihydropteridine diphosphate + 4-Aminobenzoate => Dihydropteroate + Diphosphate  (cytosol)
   Genes: 1046629.4.465.peg

12. alkaline phosphatase (Dihydroneopterin), EC 3.1.3.1
   7,8-dihydroneopterin 3-triphosphate(4-) + 3 H2O => Dihydroneopterin + 2 H+ + 3 phosphate  (cytosol)

13. dihydroneopterin aldolase, EC 4.1.2.25
   Dihydroneopterin => 2-Amino-4-hydroxy-6-hydroxymethyl-7,8-dihydropteridine + glycolaldehyde  (cytosol)
   Genes: 1046629.4.467_7.peg

14. 2-amino-4-hydroxy-6-hydroxymethyldihydropteridine diphosphokinase, EC 2.7.6.3
   2-Amino-4-hydroxy-6-hydroxymethyl-7,8-dihydropteridine + ATP => 2-Amino-4-hydroxy-6-hydroxymethyl-7,8-dihydropteridine diphosphate + AMP + H+  (cytosol)
   Genes: 1046629.4.468.peg

15. Meso-diaminopimelate D-dehydrogenase, EC 1.4.1.16
   meso-2,6-Diaminoheptanedioate + H2O + NADP+ <=> H+ + L-2-Amino-6-oxopimelate + NADPH + Ammonium  (cytosol)
   Genes: 1046629.4.1710.peg

16. 5-Formethyltetrahydrofolate Cyclo-Ligase, EC 6.3.3.2
   5-formyltetrahydrofolate(2-) + ATP => ADP + 5,10-Methenyltetrahydrofolate + phosphate  (cytosol)
   Genes: Streptococcus_salivarius_57_I__.RAST.CDS.166

17. Methylenetetrahydrofolate Dehydrogenase (NADP), EC 1.5.1.5
   5,10-Methylenetetrahydrofolate + NADP+ <=> 5,10-Methenyltetrahydrofolate + NADPH  (cytosol)
   Genes: Streptococcus_salivarius_57_I__.RAST.CDS.1415 and Streptococcus_salivarius_57_I__.RAST.CDS.1415

18. methylenetetrahydrofolate reductase NADPH2, EC 1.5.1.20
   5-Methyltetrahydrofolate + NADP+ <=> 2 H+ + 5,10-Methylenetetrahydrofolate + NADPH  (cytosol)
   Genes: Streptococcus_salivarius_57_I__.RAST.CDS.843

19. GTP 7, 8-8, 9-Dihydrolase, EC 3.5.4.16
   GTP + H2O => Formamidopyrimidine nucleoside triphosphate  (cytosol)
   Genes: Streptococcus_salivarius_57_I__.RAST.CDS.484

20. Formamidopyrimidine Nucleoside Triphosphate 7, 8-8, 9-Dihydrolase, EC 3.5.4.16
   Formamidopyrimidine nucleoside triphosphate + H2O => 2,5-Diaminopyrimidine nucleoside triphosphate + Formate + H+  (cytosol)
   Genes: Streptococcus_salivarius_57_I__.RAST.CDS.484

21. GTP 7, 8-8, 9-Dihydrolase, EC 3.5.4.16
   2,5-Diaminopyrimidine nucleoside triphosphate => 2,5-Diamino-6-(5-triphosphoryl-3,4-trihydroxy-2-oxopentyl)- amino-4-oxopyrimidine  (cytosol)
   Genes: Streptococcus_salivarius_57_I__.RAST.CDS.484

22. 2-Amino-4-Hydroxy-6- (Erythro-1, 2, 3-Trihydroxypropyl) Dihydropteridine Triphosphate 7, 8-8, 9-Dihydrolase, EC 3.5.4.16
   7,8-dihydroneopterin 3-triphosphate(4-) + H2O => 2,5-Diamino-6-(5-triphosphoryl-3,4-trihydroxy-2-oxopentyl)- amino-4-oxopyrimidine  (cytosol)
   Genes: Streptococcus_salivarius_57_I__.RAST.CDS.484

Subsystem: Folate metabolism